PS_DRAM_gapfilled_D-Glucose (NJPBioInfoProjects/bf768_final_project_psimiae_database): molybdenum cofactor biosynthesis
Organism: an organism or community that the file does not name
4 reactions and 6 genes.
The model file names no subsystems; reactions are grouped by the subsystem or pathway that their identifiers have in BiGG, VMH, KEGG or MetaCyc, so a group may be only a fragment of its pathway.

1. adenylyltransferase and sulfurtransferase MOCS3, EC 2.7.7.80
   PPi + Carboxyadenylated-MPT-synthases → ATP + MPT-Synthases  (cytosol)
   Genes: GCF_000698265.1_ASM69826v1_genomic.fna_assembly_NZ_CP007637.1_711_CDS

2. rxn45425_c0, EC 4.1.99.22
   S-Adenosyl-L-methionine + GTP + A(H2) ⇌ L-Methionine + H+ + 5'-Deoxyadenosine + an oxidized electron carrier + (8S)-3',8-cyclo-7,8-dihydroguanosine 5'-triphosphate  (cytosol)
   Genes: GCF_000698265.1_ASM69826v1_genomic.fna_assembly_NZ_CP007637.1_3107_CDS and GCF_000698265.1_ASM69826v1_genomic.fna_assembly_NZ_CP007637.1_4230_CDS
   Rhea 49577, 26378; MetaNetX MNXR122271

3. rxn45996_c0, EC 4.6.1.17
   H2O + (8S)-3',8-cyclo-7,8-dihydroguanosine 5'-triphosphate ⇌ PPi + 8-amino-2,12,12-trihydroxy-4,4a,5a,6,9,10,11,11a,12,12a-decahydro-[1,3,2]dioxaphosphinino[4',5':5,6]pyrano[3,2-g]pteridine 2-oxide  (cytosol)
   Genes: GCF_000698265.1_ASM69826v1_genomic.fna_assembly_NZ_CP007637.1_955_CDS
   Rhea 49581; MetaNetX MNXR121181

4. ATP:molybdopterin adenylyltransferase, EC 2.7.7.75
   ATP + Molybdopterin ⇌ PPi + 5'-O-{[({[(5aR,8R,9aR)-2-amino-4-oxo-6-sulfanyl-7-sulfido-3,5,5a,8,9a,10-hexahydro-4H-pyrano[3,2-g]pteridin-8-yl]methoxy}phosphinato)oxy]phosphinato}adenosine  (cytosol)
   Genes: GCF_000698265.1_ASM69826v1_genomic.fna_assembly_NZ_CP007637.1_1710_CDS and GCF_000698265.1_ASM69826v1_genomic.fna_assembly_NZ_CP007637.1_3121_CDS
   Rhea 31332; KEGG R09726; MetaNetX MNXR101730